Sphingolipid metabolism - Enterococcus sp. CR-Ec1
KEGG pathway eni00600
Organism: Enterococcus sp. CR-Ec1 (Prokaryotes > Bacteria > Bacilli > Enterococcus)
Genes are placed on KEGG's reference pathway by orthology. The organism may not use every step.
Only part of this genome's gene assignments is listed here.
Class: Metabolism > Lipid metabolism

## Reactions
Digalactosylceramide => Galactosylceramide. Digalactosylceramide + H2O <=> Galactosylceramide + D-Galactose (R04019, EC 3.2.1.22). Catalysed by alpha-galactosidase: CXM95_11870.
Lactosylceramide => Glucosylceramide. Lactosylceramide + H2O <=> Glucosylceramide + D-Galactose (R03355, EC 3.2.1.23). Catalysed by beta-galactosidase: CXM95_13850.
alpha-D-Galactosyl-(1->4)-beta-D-galactosyl-(1->4)-beta-D-glucosyl-(1<->1)-ceramide => Lactosylceramide. alpha-D-Galactosyl-(1->4)-beta-D-galactosyl-(1->4)-beta-D-glucosyl-(1<->1)-ceramide + H2O <=> D-Galactose + Lactosylceramide (R03618, EC 3.2.1.22). Catalysed by alpha-galactosidase: CXM95_11870.
